Tyrosine, Tryptophan, and Phenylalanine Metabolism in an organism or community that the file does not name
Subsystem of ModelinRefCondition_f6p_c (bgoli/cbmpy-dev), a genome-scale metabolic model of an organism or community that the file does not name. It holds 19 reactions.
The model file names no subsystems; reactions are grouped by the subsystem or pathway that their identifiers have in BiGG, VMH, KEGG or MetaCyc, so a group may be only a fragment of its pathway.

1. tyrosine transaminase (TYRTA), EC 2.6.1.1, 2.6.1.5, 2.6.1.57
   2-Oxoglutarate + L-Tyrosine <=> 3-(4-Hydroxyphenyl)pyruvate + L-Glutamate  (cytosol)

2. phenylalanine transaminase (PHETA1), EC 2.6.1.1, 2.6.1.5, 2.6.1.57
   2-Oxoglutarate + L-Phenylalanine <=> L-Glutamate + Phenylpyruvate  (cytosol)

3. shikimate kinase (SHKK), EC 2.7.1.71
   ATP + Shikimate => ADP + H+ + Shikimate 5-phosphate  (cytosol)

4. chorismate synthase (CHORS), EC 4.2.3.5
   5-O-(1-Carboxyvinyl)-3-phosphoshikimate => Phosphate + chorismate  (cytosol)

5. anthranilate synthase (ANS), EC 4.1.3.27
   L-Glutamine + chorismate => H+ + L-Glutamate + Pyruvate + Anthranilate  (cytosol)

6. anthranilate phosphoribosyltransferase (ANPRT), EC 2.4.2.18
   5-Phospho-alpha-D-ribose 1-diphosphate + Anthranilate => Diphosphate + N-(5-Phospho-D-ribosyl)anthranilate  (cytosol)

7. phosphoribosylanthranilate isomerase (irreversible) (PRAIi), EC 5.3.1.24
   N-(5-Phospho-D-ribosyl)anthranilate => 1-(2-Carboxyphenylamino)-1-deoxy-D-ribulose 5-phosphate  (cytosol)

8. indole-3-glycerol-phosphate synthase (IGPS), EC 4.1.1.48
   H+ + 1-(2-Carboxyphenylamino)-1-deoxy-D-ribulose 5-phosphate => CO2 + H2O + C'-(3-Indolyl)-glycerol 3-phosphate  (cytosol)

9. Tryptophan synthase (indoleglycerol phosphate) (TRPS3), EC 4.1.2.8, 4.2.1.20
   C'-(3-Indolyl)-glycerol 3-phosphate => Glyceraldehyde 3-phosphate + Indole  (cytosol)

10. Tryptophan synthase (indole) (TRPS2), EC 4.2.1.122, 4.2.1.20
   Indole + L-Serine <=> L-Tryptophan + H2O  (cytosol)

11. tryptophan synthase (indoleglycerol phosphate) (TRPS1), EC 4.2.1.20
   L-Serine + C'-(3-Indolyl)-glycerol 3-phosphate => H2O + Glyceraldehyde 3-phosphate + L-Tryptophan  (cytosol)

12. chorismate mutase (CHORM), EC 5.4.99.5
   chorismate => Prephenate  (cytosol)

13. prephenate dehydratase (PPNDH), EC 4.2.1.51, 4.2.1.91
   H+ + Prephenate => CO2 + H2O + Phenylpyruvate  (cytosol)

14. prephenate dehydrogenase (PPND), EC 1.3.1.12
   Nicotinamide adenine dinucleotide + Prephenate => Nicotinamide adenine dinucleotide - reduced + 3-(4-Hydroxyphenyl)pyruvate + CO2  (cytosol)

15. amidase (AMID3), EC 3.5.1.4
   H2O + Indole-3-acetamide => Ammonium + Indole-3-acetate  (cytosol)

16. amidase (AMID2), EC 3.5.1.11, 3.5.1.4
   H2O + 2-Phenylacetamide => Ammonium + Phenylacetic acid  (cytosol)

17. 3-deoxy-D-arabino-heptulosonate 7-phosphate synthetase (DDPA), EC 2.5.1.54
   H2O + D-Erythrose 4-phosphate + Phosphoenolpyruvate => Phosphate + 2-Dehydro-3-deoxy-D-arabino-heptonate 7-phosphate  (cytosol)

18. 3-dehydroquinate synthase (DHQS), EC 4.2.3.4
   2-Dehydro-3-deoxy-D-arabino-heptonate 7-phosphate => Phosphate + 3-Dehydroquinate  (cytosol)

19. 3-dehydroquinate dehydratase, irreversible (DHQTi), EC 4.2.1.10
   3-Dehydroquinate => H2O + 3-Dehydroshikimate  (cytosol)